AGORA2 Streptococcus agalactiae GB00219: CoA synthesis
Organism: Streptococcus agalactiae GB00219
10 reactions and 11 genes.

1. 2 dehydropantoate formaldehyde lyase 3 methyl 2 oxobutanoate forming
   2-Dehydropantoate <-> 3-methyl-2-oxobutanoate + formaldehyde  (cytosol)
   Genes: SAG0317_RS17465
   MetaNetX MNXR7147

2. acyl-carrier protein synthase, EC 2.7.8.7
   apoprotein + Coenzyme A -> acyl carrier protein + proton + adenosine 3,5-bismonophosphate(4-)  (cytosol)
   Genes: SAG0317_RS14220 or (WP_000448264.1 or SAG0317_RS14295)
   MetaNetX MNXR81542

3. 2-dehydropantoate 2-reductase, EC 1.1.1.169
   2-Dehydropantoate + proton + Nicotinamide adenine dinucleotide phosphate - reduced -> Nicotinamide adenine dinucleotide phosphate + (R)-Pantoate  (cytosol)
   Genes: 1154908.3.1752.peg

4. Pantothenate Kinase, EC 2.7.1.33
   ATP + (R)-Pantothenate -> D-4-Phosphopantothenate + ADP + proton  (cytosol)
   Genes: 1154908.3.1070_7.peg
   Rhea 16376; KEGG R03018; MetaNetX MNXR103050

5. Phosphopantothenate-Cysteine Ligase, EC 6.3.2.-, 6.3.2.5
   D-4-Phosphopantothenate + ATP + L-cysteine -> N-((R)-4-Phosphopantothenoyl)-L-cysteine + AMP + proton + Diphosphate  (cytosol)
   Genes: SAG0317_RS20405
   Rhea 25159; KEGG R04230; MetaNetX MNXR103120

6. Phosphopantothenoylcysteine Decarboxylase, EC 4.1.1.36
   N-((R)-4-Phosphopantothenoyl)-L-cysteine + proton -> Carbon dioxide + Pantetheine 4-phosphate  (cytosol)
   Genes: 1154908.3.1962.peg
   Rhea 16796; KEGG R03269; MetaNetX MNXR103098

7. Phosphopantetheine Adenylyltransferase (Ec 2.7.7.3)
   ATP + proton + Pantetheine 4-phosphate -> Dephospho-CoA + Diphosphate  (cytosol)
   Genes: 1154908.3.517_15.peg
   MetaNetX MNXR4514

8. Dephospho Coenzyme A Kinase, EC 2.7.1.24
   ATP + Dephospho-CoA -> ADP + Coenzyme A + proton  (cytosol)
   Genes: 1154908.3.1294_12.peg
   Rhea 18248; KEGG R00130; MetaNetX MNXR97762

9. ATP:Pantothenate 4-Phosphotransferase, EC 2.7.1.33
   ATP + pantetheine <-> ADP + proton + Pantetheine 4-phosphate  (cytosol)
   Genes: 1154908.3.1070_7.peg
   MetaNetX MNXR5843

10. (R)-4-Phosphopantothenate:L-Cysteine Ligase Ec:6.3.2.5
   D-4-Phosphopantothenate + CTP + L-cysteine -> N-((R)-4-Phosphopantothenoyl)-L-cysteine + CMP + proton + Diphosphate  (cytosol)
   Genes: 1154908.3.1961.peg
   MetaNetX MNXR4400